Polyketide sugar unit biosynthesis - Bacillus velezensis UCMB5033
KEGG pathway bama00523
Organism: Bacillus velezensis UCMB5033 (Prokaryotes > Bacteria > Bacilli > Bacillus)
Projected from a reference pathway through KEGG orthologs, so not all of it need apply to this organism.
Class: Metabolism > Metabolism of terpenoids and polyketides

dTDP-L-Rha biosynthesis, Glc-1P => dTDP-L-Rha (module M00793, complete in this genome):
(1) D-Glucose 1-phosphate => dTDP-glucose. dTTP + D-Glucose 1-phosphate <=> Diphosphate + dTDP-glucose (R02328, EC 2.7.7.24). Catalysed by glucose-1-phosphate thymidylyltransferase: spsI (RBAU_3643).
(2) dTDP-glucose => dTDP-4-oxo-6-deoxy-D-glucose. dTDP-glucose <=> dTDP-4-oxo-6-deoxy-D-glucose + H2O (R06513, EC 4.2.1.46). Catalysed by dTDP-glucose 4,6-dehydratase: spsJ (RBAU_3642).
(3) dTDP-4-oxo-6-deoxy-D-glucose <=> dTDP-4-dehydro-beta-L-rhamnose (R06514, EC 5.1.3.13). Catalysed by dTDP-4-dehydrorhamnose 3,5-epimerase: spsL (RBAU_3640).
(4) dTDP-4-dehydro-beta-L-rhamnose => dTDP-L-rhamnose. dTDP-L-rhamnose + NADP+ <=> dTDP-4-dehydro-beta-L-rhamnose + NADPH + H+ (R02777, EC 1.1.1.133). Catalysed by dTDP-4-dehydrorhamnose reductase: spsK (RBAU_3641).

Modules complete in this genome:
dTDP-L-Rha biosynthesis, Glc-1P => dTDP-L-Rha (M00793)
